MetaCyc:UMP biosynthesis I in an organism or community that the file does not name
Subsystem of Model Exported from COBRA Toolbox (emilpaulitz/PCM), a genome-scale metabolic model of an organism or community that the file does not name. It holds 3 reactions and 4 genes.

reaction | equation | compartment | EC | gene rule | PMID
CBPS_h: CBP synthase | H2O, water + 2 Adenosine 5-triphosphate + Glutamine + Bicarbonate => 2 Adenosine 5-diphosphate + Orthophosphate + Glutamate + 2 H+, proton + Carbamoyl phosphate | chloroplast | 6.3.5.5 | lcl_JAHRHJ020000005.1_prot_KAH9314401.1_950 and At3g27740 | -
R01870: orotidine-5'-phosphate:diphosphate phospho-alpha-D-ribosyl-transferase | Diphosphate, Pyrophosphate + Orotidine 5'-phosphate <=> 2 H+, proton + 5-Phosphoribosyl 1-pyrophosphate + Orotate | chloroplast | 2.4.2.10 | Potri.003G198500 or Potri.001G026300 | -
R00965: orotidine-5'-phosphate carboxy-lyase (UMP-forming) | Orotidine 5'-phosphate => CO2, carbon dioxide + 2 H+, proton + Uridine 5-phosphate | chloroplast | 4.1.1.23 | Potri.003G198500 or Potri.001G026300 | -